SRR9274935.asm1 (Gibbons-Lab/2021_microbiome_course_data): Pyrimidine metabolism
Organism: an organism or community that the file does not name
4 reactions and 3 genes.
The model file names no subsystems; reactions are grouped by the subsystem or pathway that their identifiers have in BiGG, VMH, KEGG or MetaCyc, so a group may be only a fragment of its pathway.

1. DCTP deaminase, EC 3.5.4.13
   CTP + H2O + H+ → Ammonium + UTP  (cytosol)
   Genes: k141_22_22

2. RNTR4_2
   Reduced FMN + UTP → DUTP + FMN C17H19N4O9P + H2O  (cytosol)
   Genes: k141_23_44

3. Pyruvate kinase(5), EC 2.7.1.40
   H+ + IDP + Phosphoenolpyruvate → ITP + Pyruvate  (cytosol)
   Genes: k141_53_167

4. RNTR3_2
   CTP + Reduced FMN → DCTP + FMN C17H19N4O9P + H2O  (cytosol)
   Genes: k141_23_44